# Cardiolipin Biosynthesis CL(16:1(9Z)/14:0/16:1(9Z)/14:0) (SMP0672199)

Organism: actinobacillus succinogenes 130Z
Category: Metabolite Pathway / Metabolic
Propagated by homology from SMP0641450

## Summary
Phospholipids are membrane components in E. coli. The major phospholipids of E. coli are phosphatidylethanolamine, phosphatidylglycerol, and cardiolipin. All phospholipids contain sn-glycerol-3-phosphate esterified with fatty acids at the sn-1 and sn-2 positions. The reaction starts from a glycerone phosphate (dihydroxyacetone phosphate) produced in glycolysis. The glycerone phosphate is transformed into an sn-glycerol 3-phosphate (glycerol 3 phosphate) by NADPH-driven glycerol-3-phosphate dehydrogenase. sn-Glycerol 3-phosphate is transformed to a 1-acyl-sn-glycerol 3-phosphate (lysophosphatidic acid). This can be achieved by an sn-glycerol-3-phosphate acyltransferase that interacts either with a long-chain acyl-CoA or with an acyl-[acp]. The 1-acyl-sn-glycerol 3-phosphate is transformed into a 1,2-diacyl-sn-glycerol 3-phosphate (phosphatidic acid) through a 1-acylglycerol-3-phosphate O-acyltransferase. This compound is then converted into a CPD-diacylglycerol through a CTP phosphatidate cytididyltransferase. CPD-diacylglycerol can be transformed either into an L-1-phosphatidylserine or an L-1-phosphatidylglycerol-phosphate through a phosphatidylserine synthase or a phosphatidylglycerophosphate synthase, respectively. The L-1-phosphatidylserine transforms into L-1-phosphatidylethanolamine through a phosphatidylserine decarboxylase. On the other hand, L-1-phosphatidylglycerol-phosphate gets transformed into an L-1-phosphatidyl-glycerol through a phosphatidylglycerophosphatase. These 2 products combine to produce a cardiolipin and an ethanolamine. The L-1 phosphatidyl-glycerol can also interact with cardiolipin synthase resulting in a glycerol and a cardiolipin.